One subsystem of KBase model GCF_000015745.1, a genome-scale metabolic model of Geobacillus thermodenitrificans NG80-2: 35 reactions and 21 genes.
The model file names no subsystems; reactions are grouped by the subsystem or pathway that their identifiers have in BiGG, VMH, KEGG or MetaCyc, so a group may be only a fragment of its pathway.

1. Butyryl-[acyl-carrier protein]:malonyl-CoA C-acyltransferase(decarboxylating, oxoacyl- and enoyl-reducing and thioester-hydrolysing), EC 1.3.1.10
   NADPH + 2 H+ + But-2-enoyl-[acyl-carrier protein] -> NADP + Butyryl-ACP  (cytosol)
   Genes: GTNG_RS02615
   KEGG R04430

2. butyryl-[acyl-carrier protein]:malonyl-[acyl-carrier-protein] C-acyltransferase (decarboxylating), EC 2.3.1.179, 2.3.1.180, 2.3.1.41
   Butyryl-ACP + Malonyl-acyl-carrierprotein- -> CO2 + 3-Oxohexanoyl-[acp] + ACP  (cytosol)
   Genes: GTNG_RS03840 and GTNG_RS03845
   KEGG R04952

3. (3R)-3-Hydroxyhexanoyl-[acyl-carrier-protein]:NADP+ oxidoreductase, EC 1.1.1.100, 2.3.1.85, 2.3.1.86
   NADP + D-3-Hydroxyhexanoyl-[acp] <-> NADPH + 3-Oxohexanoyl-[acp]  (cytosol)
   Genes: GTNG_RS04860 and GTNG_RS07900 and GTNG_RS05635 and GTNG_RS13760 and GTNG_RS10540 and GTNG_RS04875
   KEGG R04953

4. [Acyl-carrier-protein] acetyltransferase
   CoA + H+ + hexadecanoyl-acp <-> Palmitoyl-CoA + ACP  (cytosol)
   Genes: GTNG_RS05630

5. Malonyl-CoA:[acyl-carrier-protein] S-malonyltransferase, EC 2.3.1.39, 2.3.1.85, 2.3.1.86
   H+ + Malonyl-CoA + ACP <-> CoA + Malonyl-acyl-carrierprotein-  (cytosol)
   Genes: GTNG_RS05630
   KEGG R01626

6. hexanoyl-[acyl-carrier protein]:malonyl-[acyl-carrier-protein] C-acyltransferase (decarboxylating), EC 2.3.1.179, 2.3.1.180, 2.3.1.41
   H+ + Hexanoyl-ACP + Malonyl-acyl-carrierprotein- -> CO2 + 3-oxooctanoyl-acp + ACP  (cytosol)
   Genes: GTNG_RS03840 and GTNG_RS03845
   KEGG R04957

7. (3R)-3-Hydroxyoctanoyl-[acyl-carrier-protein]:NADP+ oxidoreductase, EC 1.1.1.100, 2.3.1.85, 2.3.1.86
   NADP + (R)-3-Hydroxyoctanoyl-[acyl-carrier protein] <-> NADPH + H+ + 3-oxooctanoyl-acp  (cytosol)
   Genes: GTNG_RS04860 and GTNG_RS07900 and GTNG_RS05635 and GTNG_RS13760 and GTNG_RS10540 and GTNG_RS04875
   KEGG R04536

8. acetyl-CoA:[acyl-carrier-protein] S-acetyltransferase, EC 2.3.1.179, 2.3.1.180, 2.3.1.38
   Acetyl-CoA + ACP <-> CoA + Acetyl-ACP  (cytosol)
   Genes: GTNG_RS03840 and GTNG_RS03845
   KEGG R01624

9. Acyl-[acyl-carrier-protein]:malonyl-[acyl-carrier-protein] C-acyltransferase (decarboxylating), EC 2.3.1.179, 2.3.1.180, 2.3.1.41
   Malonyl-acyl-carrierprotein- + Acetyl-ACP -> CO2 + Acetoacetyl-ACP + ACP  (cytosol)
   Genes: GTNG_RS03840 and GTNG_RS03845
   KEGG R04355

10. (3R)-3-Hydroxybutanoyl-[acyl-carrier protein]:NADP+ oxidoreductase, EC 1.1.1.100, 2.3.1.85, 2.3.1.86
   NADP + (R)-3-Hydroxybutanoyl-[acyl-carrier protein] <-> NADPH + Acetoacetyl-ACP  (cytosol)
   Genes: GTNG_RS04860 and GTNG_RS07900 and GTNG_RS05635 and GTNG_RS13760 and GTNG_RS10540 and GTNG_RS04875
   KEGG R04533

11. Decanoyl-[acyl-carrier protein]:malonyl-[acyl-carrier-protein] C-acyltransferase (decarboxylating), EC 2.3.1.179, 2.3.1.180, 2.3.1.41
   Decanoyl-ACP + Malonyl-acyl-carrierprotein- -> CO2 + 3-oxododecanoyl-acp + ACP  (cytosol)
   Genes: GTNG_RS03840 and GTNG_RS03845
   KEGG R04963

12. (3R)-3-Hydroxydodecanoyl-[acyl-carrier-protein]:NADP+ oxidoreductase, EC 1.1.1.100, 2.3.1.85, 2.3.1.86
   NADP + D-3-Hydroxydodecanoyl-[acp] <-> NADPH + 3-oxododecanoyl-acp  (cytosol)
   Genes: GTNG_RS04860 and GTNG_RS07900 and GTNG_RS05635 and GTNG_RS13760 and GTNG_RS10540 and GTNG_RS04875
   KEGG R04964

13. dodecanoyl-[acyl-carrier-protein]:malonyl-[acyl-carrier-protein] C-acyltransferase (decarboxylating), EC 2.3.1.179, 2.3.1.180, 2.3.1.41
   Dodecanoyl-ACP + Malonyl-acyl-carrierprotein- -> CO2 + 3-oxotetradecanoyl-acp + ACP  (cytosol)
   Genes: GTNG_RS03840 and GTNG_RS03845
   KEGG R04726

14. (3R)-3-Hydroxytetradecanoyl-[acyl-carrier-protein]:NADP+ oxidoreductase, EC 1.1.1.100, 2.3.1.85, 2.3.1.86
   NADP + HMA <-> NADPH + 3-oxotetradecanoyl-acp  (cytosol)
   Genes: GTNG_RS04860 and GTNG_RS07900 and GTNG_RS05635 and GTNG_RS13760 and GTNG_RS10540 and GTNG_RS04875
   KEGG R04566

15. Tetradecanoyl-[acyl-carrier protein]:malonyl-[acyl-carrier-protein] C-acyltransferase (decarboxylating), EC 2.3.1.179, 2.3.1.180, 2.3.1.41
   Myristoyl-ACP + Malonyl-acyl-carrierprotein- -> CO2 + 3-oxohexadecanoyl-acp + ACP  (cytosol)
   Genes: GTNG_RS03840 and GTNG_RS03845
   KEGG R04968

16. (3R)-3-Hydroxypalmitoyl-[acyl-carrier-protein]:NADP+ oxidoreductase, EC 1.1.1.100, 2.3.1.85, 2.3.1.86
   NADP + R-3-hydroxypalmitoyl-acyl-carrierprotein- <-> NADPH + 3-oxohexadecanoyl-acp  (cytosol)
   Genes: GTNG_RS04860 and GTNG_RS07900 and GTNG_RS05635 and GTNG_RS13760 and GTNG_RS10540 and GTNG_RS04875
   KEGG R04543

17. Octanoyl-[acyl-carrier protein]:malonyl-[acyl-carrier-protein] C-acyltransferase (decarboxylating), EC 2.3.1.179, 2.3.1.180, 2.3.1.41
   Octanoyl-ACP + Malonyl-acyl-carrierprotein- -> CO2 + 3-oxodecanoyl-acp + ACP  (cytosol)
   Genes: GTNG_RS03840 and GTNG_RS03845
   KEGG R04960

18. (3R)-3-Hydroxydecanoyl-[acyl-carrier-protein]:NADP+ oxidoreductase, EC 1.1.1.100, 2.3.1.85, 2.3.1.86
   NADP + (R)-3-Hydroxydecanoyl-[acyl-carrier protein] <-> NADPH + H+ + 3-oxodecanoyl-acp  (cytosol)
   Genes: GTNG_RS04860 and GTNG_RS07900 and GTNG_RS05635 and GTNG_RS13760 and GTNG_RS10540 and GTNG_RS04875
   KEGG R04534

19. biotin-carboxyl-carrier-protein:carbon-dioxide ligase (ADP-forming), EC 6.3.4.14
   ATP + H2CO3 + Holo-[carboxylase] <-> ADP + Phosphate + H+ + Carboxybiotin-carboxyl-carrier protein  (cytosol)
   Genes: GTNG_RS12050 and GTNG_RS12055 and GTNG_RS10995
   KEGG R04385

20. Dodecanoyl-[acyl-carrier protein]:malonyl-CoA C-acyltransferase(decarboxylating, oxoacyl- and enoyl-reducing), EC 1.3.1.9, 2.3.1.86
   NADH + 2 H+ + (2E)-Dodecenoyl-[acp] -> NAD + Dodecanoyl-ACP  (cytosol)
   Genes: GTNG_RS03990
   KEGG R04724

21. Tetradecanoyl-[acyl-carrier protein]:malonyl-CoA C-acyltransferase(decarboxylating, oxoacyl- and enoyl-reducing and thioester-hydrolysing), EC 1.3.1.10, 2.3.1.85
   NADPH + 2 H+ + (2E)-Tetradecenoyl-[acp] -> NADP + Myristoyl-ACP  (cytosol)
   Genes: GTNG_RS02615
   KEGG R04967

22. Decanoyl-[acyl-carrier protein]:malonyl-CoA C-acyltransferase(decarboxylating, oxoacyl- and enoyl-reducing), EC 1.3.1.9, 2.3.1.86
   NADH + 2 H+ + (2E)-Decenoyl-[acp] -> NAD + Decanoyl-ACP  (cytosol)
   Genes: GTNG_RS03990
   KEGG R04961

23. Decanoyl-[acyl-carrier protein]:malonyl-CoA C-acyltransferase(decarboxylating, oxoacyl- and enoyl-reducing and thioester-hydrolysing), EC 1.3.1.10, 2.3.1.85
   NADPH + 2 H+ + (2E)-Decenoyl-[acp] -> NADP + Decanoyl-ACP  (cytosol)
   Genes: GTNG_RS02615
   KEGG R04962

24. Butyryl-[acyl-carrier protein]:malonyl-CoA C-acyltransferase(decarboxylating, oxoacyl- and enoyl-reducing), EC 1.3.1.9, 2.3.1.86
   NADH + 2 H+ + But-2-enoyl-[acyl-carrier protein] -> NAD + Butyryl-ACP  (cytosol)
   Genes: GTNG_RS03990
   KEGG R04429

25. rxn07579, EC 1.3.1.-, 1.3.1.9
   NADH + H+ + (2E)-Octadecenoyl-[acp] <-> NAD + Stearoyl-[acyl-carrier protein]  (cytosol)
   Genes: GTNG_RS03990
   KEGG R07765

26. fatty-acid--CoA ligase (hexadecenoate), peroxisomal
   ATP + CoA + hexadecenoate -> PPi + AMP + Hexadecenoyl-CoA  (cytosol)
   Genes: GTNG_RS07610 and GTNG_RS07075 and GTNG_RS13470 and GTNG_RS03280 and GTNG_RS06255 and GTNG_RS07170 and GTNG_RS04880

27. Hexanoyl-[acyl-carrier protein]:oxoacyl- and enoyl-reducing and thioester-hydrolysing), EC 1.3.1.10, 1.3.1.39, 2.3.1.85
   NADPH + H+ + (2E)-Hexenoyl-[acp] -> NADP + Hexanoyl-ACP  (cytosol)
   Genes: GTNG_RS02615
   KEGG R04956

28. Octanoyl-[acyl-carrier protein]:malonyl-CoA C-acyltransferase(decarboxylating, oxoacyl- and enoyl-reducing), EC 1.3.1.9, 2.3.1.86
   NADH + H+ + (2E)-Octenoyl-[acp] -> NAD + Octanoyl-ACP  (cytosol)
   Genes: GTNG_RS03990
   KEGG R04958

29. Palmitate:CoA ligase (AMP-forming), EC 6.2.1.3
   ATP + CoA + Palmitate -> PPi + AMP + H+ + Palmitoyl-CoA  (cytosol)
   Genes: (GTNG_RS07610 and GTNG_RS07075 and GTNG_RS13470 and GTNG_RS03280 and GTNG_RS06255 and GTNG_RS07170 and GTNG_RS04880) or GTNG_RS07610
   KEGG R01280

30. Hexadecanoyl-[acyl-carrier protein:malonyl-CoA C-acyltransferase(decarboxylating, oxoacyl- and enoyl-reducing and thioester-hydrolysing), EC 1.3.1.10, 2.3.1.85
   NADPH + H+ + (2E)-Hexadecenoyl-[acp] -> NADP + hexadecanoyl-acp  (cytosol)
   Genes: GTNG_RS02615
   KEGG R04970

31. Dodecanoyl-[acyl-carrier protein]: malonyl-CoA C-acyltransferase(decarboxylating, oxoacyl- and enoyl-reducing and thioester-hydrolysing), EC 1.3.1.10, 1.3.1.39, 2.3.1.85
   NADPH + 2 H+ + (2E)-Dodecenoyl-[acp] -> NADP + Dodecanoyl-ACP  (cytosol)
   Genes: GTNG_RS02615
   KEGG R04725

32. Hexadecanoyl-[acyl-carrier protein]:malonyl-CoA C-acyltransferase(decarboxylating, oxoacyl- and enoyl-reducing), EC 1.3.1.9, 2.3.1.86
   NADH + H+ + (2E)-Hexadecenoyl-[acp] -> NAD + hexadecanoyl-acp  (cytosol)
   Genes: GTNG_RS03990
   KEGG R04969

33. Tetradecanoyl-[acyl-carrier protein]:malonyl-CoA C-acyltransferase(decarboxylating, oxoacyl- and enoyl-reducing), EC 1.3.1.9, 2.3.1.86
   NADH + 2 H+ + (2E)-Tetradecenoyl-[acp] -> NAD + Myristoyl-ACP  (cytosol)
   Genes: GTNG_RS03990
   KEGG R04966

34. Octanoyl-[acyl-carrier protein]:malonyl-CoA C-acyltransferase(decarboxylating, oxoacyl- and enoyl-reducing and thioester-hydrolysing), EC 1.3.1.10, 1.3.1.39, 2.3.1.85
   NADPH + H+ + (2E)-Octenoyl-[acp] -> NADP + Octanoyl-ACP  (cytosol)
   Genes: GTNG_RS02615
   KEGG R04959

35. Hexanoyl-[acyl-carrier protein]:malonyl-CoA C-acyltransferase(decarboxylating, oxoacyl- and enoyl-reducing), EC 1.3.1.9, 2.3.1.86
   NADH + H+ + (2E)-Hexenoyl-[acp] -> NAD + Hexanoyl-ACP  (cytosol)
   Genes: GTNG_RS03990
   KEGG R04955

Genes: GTNG_RS02615, GTNG_RS03840, GTNG_RS03845, GTNG_RS12050, GTNG_RS12055, GTNG_RS10995, GTNG_RS03990, GTNG_RS05630, GTNG_RS04860, GTNG_RS07900, GTNG_RS05635, GTNG_RS13760, GTNG_RS10540, GTNG_RS04875, GTNG_RS07610, GTNG_RS07075, GTNG_RS13470, GTNG_RS03280, GTNG_RS06255, GTNG_RS07170, GTNG_RS04880

Subsystem: Fatty acid biosynthesis